Alternate Carbon, Levulinate Metabolism in an organism or community that the file does not name
Subsystem of SRR9205827.asm1 (Gibbons-Lab/2021_microbiome_course_data), a genome-scale metabolic model of an organism or community that the file does not name. It holds 7 reactions and 2 genes.
The model file names no subsystems; reactions are grouped by the subsystem or pathway that their identifiers have in BiGG, VMH, KEGG or MetaCyc, so a group may be only a fragment of its pathway.

- 4 Oxopentanoate + ATP + Coenzyme A => 4 Oxopentanoyl CoA + AMP + Diphosphate in the cytosol. Levulinate CoA ligase, encoded by k141_4_333.
- 4 Oxopentanoyl CoA + H+ + Nicotinamide adenine dinucleotide - reduced => 4 Hydroxypentanoyl CoA + Nicotinamide adenine dinucleotide in the cytosol. 4 Oxopentanoyl CoA 4 dehydrogenase (NAD), encoded by k141_40_89.
- 4 Hydroxypentanoyl CoA + ATP => 4 Phosphooxypentanoyl CoA + ADP + H+ in the cytosol. 4 Hydroxypentanoyl CoA kinase, no gene assigned.
- 4 Phosphooxypentanoyl CoA => 3 Pentenoyl CoA + Phosphate in the cytosol. 4 (Phosphooxy pentanoyl CoA mutase, no gene assigned.
- 3 Pentenoyl CoA <=> 2 Pentenoyl CoA in the cytosol. 4 (Phosphooxy pentanoyl CoA mutase, no gene assigned.
- 2 Pentenoyl CoA + H2O => 3-Hydroxypentoyl-CoA in the cytosol. 4 (Phosphooxy pentanoyl CoA mutase, no gene assigned.
- 4 Oxopentanoyl CoA + H+ + Nicotinamide adenine dinucleotide phosphate - reduced => 4 Hydroxypentanoyl CoA + Nicotinamide adenine dinucleotide phosphate in the cytosol. 4 Oxopentanoyl CoA 4 dehydrogenase (NADP), encoded by k141_40_89.

Genes: k141_40_89, k141_4_333